Coproplasma_stercoravium_corn_gapFilled_adapted (ParkinsonLab/Chicken_microbiome): TCA cycle V (2-oxoglutarate synthase)
Organism: an organism or community that the file does not name
15 reactions and 4 genes.

- H2O + Oxaloacetate + Acetyl-CoA → H+ + CoA + Citrate in the cytosol. acetyl-CoA:oxaloacetate C-acetyltransferase (thioester-hydrolysing) (EC 2.3.3.3, 2.3.3.16, 2.3.3.1, 4.1.3.7), encoded by k141_624_1573_380 or k141_914_1441_77.
- Citrate ⇌ Isocitrate in the cytosol. citrate hydroxymutase (EC 4.2.1.3, 4.2.1.4), encoded by k141_536_761_2542.
- NADP + Isocitrate → CO2 + NADPH + 2-Oxoglutarate in the cytosol. Isocitrate:NADP+ oxidoreductase (decarboxylating) (EC 1.1.1.42), encoded by k141_1575_5787_4603.
- NADP + Isocitrate ⇌ H+ + NADPH + Oxalosuccinate in the cytosol. Isocitrate:NADP+ oxidoreductase (decarboxylating) (EC 1.1.1.42), encoded by k141_1575_5787_4603.
- H+ + Oxalosuccinate → CO2 + 2-Oxoglutarate in the cytosol. oxalosuccinate carboxy-lyase (2-oxoglutarate-forming) (EC 1.1.1.42), encoded by k141_1575_5787_4603.
- NADP + D-threo-Isocitric acid ⇌ H+ + NADPH + Oxalosuccinate in the cytosol. Isocitrate:NADP+ oxidoreductase (EC 1.1.1.42), encoded by k141_1575_5787_4603.
- NADP + D-erythro-Isocitric acid ⇌ H+ + NADPH + Oxalosuccinate in the cytosol. Isocitrate:NADP+ oxidoreductase (EC 1.1.1.42), encoded by k141_1575_5787_4603.
- Isocitrate ⇌ H2O + cis-Aconitate in the cytosol. isocitrate hydro-lyase (cis-aconitate-forming) (EC 4.2.1.3, 4.2.1.4), encoded by k141_536_761_2542.
- Citrate ⇌ H2O + cis-Aconitate in the cytosol. citrate hydro-lyase (cis-aconitate-forming) (EC 4.2.1.3, 4.2.1.4), encoded by k141_536_761_2542.
- D-threo-Isocitric acid ⇌ H2O + cis-Aconitate in the cytosol. isocitrate hydro-lyase (cis-aconitate-forming) (EC 4.2.1.3, 4.2.1.4), encoded by k141_536_761_2542.
- D-erythro-Isocitric acid ⇌ H2O + cis-Aconitate in the cytosol. isocitrate hydro-lyase (cis-aconitate-forming) (EC 4.2.1.3, 4.2.1.4), encoded by k141_536_761_2542.
- Citrate ⇌ D-threo-Isocitric acid in the cytosol. citrate hydroxymutase (EC 4.2.1.3, 4.2.1.4), encoded by k141_536_761_2542.
- NADP + D-threo-Isocitric acid → CO2 + NADPH + 2-Oxoglutarate in the cytosol. Isocitrate:NADP+ oxidoreductase (decarboxylating) (EC 1.1.1.42), encoded by k141_1575_5787_4603.
- Citrate ⇌ D-erythro-Isocitric acid in the cytosol. citrate hydroxymutase (EC 4.2.1.3, 4.2.1.4), encoded by k141_536_761_2542.
- NADP + D-erythro-Isocitric acid → CO2 + NADPH + 2-Oxoglutarate in the cytosol. Isocitrate:NADP+ oxidoreductase (decarboxylating) (EC 1.1.1.42), encoded by k141_1575_5787_4603.